Pathway: Two-component system - Chryseobacterium sp. Y16C
KEGG pathway chrt02020
Organism: Chryseobacterium sp. Y16C (Prokaryotes > Bacteria > Bacteroidota > Chryseobacterium)
Genes are placed on KEGG's reference pathway by orthology. The organism may not use every step.
Only part of this genome's gene assignments is listed here.
Class: Environmental Information Processing > Signal transduction

Genes
MKS83_03575: acetyl-CoA C-acyltransferase [K00626; EC 2.3.1.9]
MKS83_17535: pectinesterase family protein [K01051; EC 3.1.1.11]
kdpA (MKS83_01655): potassium-transporting ATPase potassium-binding subunit [K01546]
kdpB (MKS83_01665): potassium-transporting ATPase ATP-binding subunit [K01547; EC 7.2.2.6]
MKS83_08930: polysaccharide biosynthesis/export family protein [K01991]
dnaA (MKS83_00005): chromosomal replication initiator protein [K02313]
rpoN (MKS83_09115): RNA polymerase sigma-54 factor [K03092]
MKS83_22025: dicarboxylate/amino acid:cation symporter [K11103]
MKS83_00040: TolC family protein [K12340]
MKS83_01280: TolC family protein [K12340]
MKS83_01950: TolC family protein [K12340]
MKS83_03720: TolC family protein [K12340]
MKS83_04755: TolC family protein [K12340]
MKS83_07500: TolC family protein [K12340]
MKS83_13355: TolC family protein [K12340]
MKS83_14005: TolC family protein [K12340]
MKS83_15745: TolC family protein [K12340]
MKS83_20230: TolC family protein [K12340]
MKS83_08800: polysaccharide biosynthesis tyrosine autokinase [K16692; EC 2.7.10.3]
MKS83_08925: polysaccharide biosynthesis tyrosine autokinase [K16692; EC 2.7.10.3]
MKS83_16785: polysaccharide biosynthesis tyrosine autokinase [K16692; EC 2.7.10.3]
MKS83_00010: low molecular weight phosphotyrosine protein phosphatase [K25307; EC 3.1.3.48]
